A KEGG organism pathway
Organism: Myxococcus sp. SDU36 (Prokaryotes > Bacteria > Myxococcota > Myxococcus)
The steps and any description are KEGG's general ones. This genome's genes are matched to them by orthology.
Only part of this genome's gene assignments is listed here.

Reactions
  15-cis-Phytoene => all-trans-Phytofluene. 15-cis-Phytoene + Acceptor <=> all-trans-Phytofluene + Reduced acceptor (R09692, EC 1.3.99.28, 1.3.99.29, 1.3.99.31). Catalysed by phytoene desaturase: crtI (KGD87_09420), crtI (KGD87_23690).
  all-trans-Phytofluene => all-trans-zeta-Carotene. all-trans-Phytofluene + Acceptor <=> all-trans-zeta-Carotene + Reduced acceptor (R04787, EC 1.3.99.28, 1.3.99.29, 1.3.99.31). Catalysed by phytoene desaturase: crtI.
  all-trans-zeta-Carotene => all-trans-Neurosporene. all-trans-zeta-Carotene + Reduced acceptor + Oxygen <=> all-trans-Neurosporene + 2 H2O + Acceptor (R04798, EC 1.3.99.26, 1.3.99.28, 1.3.99.31). Catalysed by phytoene desaturase: crtI.
  all-trans-Neurosporene => Lycopene. all-trans-Neurosporene + Reduced acceptor + Oxygen <=> Lycopene + Acceptor + 2 H2O (R04800, EC 1.3.99.26, 1.3.99.31). Catalysed by phytoene desaturase: crtI.

The pathway described above: Carotenoid biosynthesis - Myxococcus sp. SDU36
KEGG pathway myk00906
Class: Metabolism > Metabolism of terpenoids and polyketides
